Phosphatidylethanolamine Biosynthesis PE(18:1(11Z)/22:2(13Z,16Z)) (SMP0071460, PW072476)

Organism: Mus musculus
Category: Metabolite Pathway / Metabolic
Propagated by homology from PW016123

Summary
Phosphatidylethanolamines (PE) are a class of phospholipids that incorporate a phosphoric acid headgroup into a diacylglycerol backbone. They are the second most abundant phospholipid in eukaryotic cell membranes, and contrary to phosphatidylcholine, it is concentrated with phosphatidylserine in the cell membrane's inner leaflet. In the visualization, all enzymes that are dark green in colour are membrane-localized. The first pathway synthesizes phosphatidylethanolamine from ethanolamine via the Kennedy pathway. First, the cytosol-localized enzyme choline/ethanolamine kinase catalyzes the conversion of choline into phosphocholine. Second, choline-phosphate cytidylyltransferase, localized to the endoplasmic reticulum membrane, catalyzes the conversion of phosphocholine to CDP-choline. Last, choline/ethanolaminephosphotransferase catalyzes phosphatidylcholine biosynthesis from CDP-choline. It requires either magnesium or manganese ions as cofactors. Phosphatidylethanolamine is also synthesized from phosphatidylserine at the mitochondrial inner membrane by phosphatidylserine decarboxylase. Phosphatidylserine, itself, is synthesized using a base-exchange reaction with phosphatidylcholine. This reaction is catalyzed by phosphatidylserine synthase which is located in the endoplasmic reticulum membrane.

Proteins
Phosphatidylserine synthase 1 (Ptdss1, Q99LH2); Ethanolamine-phosphate cytidylyltransferase (Pcyt2, Q922E4); Choline kinase alpha (Chka, O54804); Choline/ethanolaminephosphotransferase 1 (Cept1, Q8BGS7); Phosphatidylserine decarboxylase proenzyme, mitochondrial (Pisd, Q8BSF4)

Metabolites
Adenosine diphosphate; Adenosine triphosphate; CDP-Ethanolamine; Carbon dioxide; Choline; Cytidine monophosphate; Cytidine triphosphate; DG(18:1(11Z)/22:2(13Z,16Z)/0:0); Ethanolamine; Hydrogen Ion; L-Serine; O-Phosphoethanolamine; PC(18:1(11Z)/22:2(13Z,16Z)); PE(18:1(11Z)/22:2(13Z,16Z)); PS(18:1(11Z)/22:2(13Z,16Z)); Pyrophosphate

Reactions and transport
1. PC(18:1(11Z)/22:2(13Z,16Z)) + L-Serine => Choline + PS(18:1(11Z)/22:2(13Z,16Z)); enzyme: Phosphatidylserine synthase 1 (Ptdss1); EC 2.7.8.-
2. Transport: PS(18:1(11Z)/22:2(13Z,16Z)) [Endoplasmic Reticulum Membrane] => PS(18:1(11Z)/22:2(13Z,16Z)) [Mitochondrial Inner Membrane]
3. PS(18:1(11Z)/22:2(13Z,16Z)) => PE(18:1(11Z)/22:2(13Z,16Z)) + Carbon dioxide; enzyme: Phosphatidylserine decarboxylase proenzyme, mitochondrial (Pisd)
4. Transport: PE(18:1(11Z)/22:2(13Z,16Z)) [Endoplasmic Reticulum Membrane] => PE(18:1(11Z)/22:2(13Z,16Z)) [Mitochondrial Inner Membrane]
5. Ethanolamine + Adenosine triphosphate => Adenosine diphosphate + Hydrogen Ion + O-Phosphoethanolamine; enzyme: Choline kinase alpha (Chka); EC 2.7.1.82
6. Cytidine triphosphate + O-Phosphoethanolamine => CDP-Ethanolamine + Pyrophosphate; enzyme: Ethanolamine-phosphate cytidylyltransferase (Pcyt2); EC 2.7.7.14
7. DG(18:1(11Z)/22:2(13Z,16Z)/0:0) + CDP-Ethanolamine => Cytidine monophosphate + PE(18:1(11Z)/22:2(13Z,16Z)); enzyme: Choline/ethanolaminephosphotransferase 1 (Cept1)

Linked pathways
Phosphatidylcholine Biosynthesis via PC(18:1(11Z)/22:2(13Z,16Z))

References
PMID 19468303, PMID 15489334, PMID 15161093, PMID 21183079, PMID 10432300, PMID 16141072, PMID 6862014